One subsystem of SRR9206146.asm1 (Gibbons-Lab/2021_microbiome_course_data), a genome-scale metabolic model of an organism or community that the file does not name: 30 reactions and 20 genes.
The model file names no subsystems; reactions are grouped by the subsystem or pathway that their identifiers have in BiGG, VMH, KEGG or MetaCyc, so a group may be only a fragment of its pathway.

1. 4-aminobutyrate transaminase, EC 2.6.1.19
   4-Aminobutanoate + 2-Oxoglutarate -> L-Glutamate + Succinic semialdehyde  (cytosol)
   Genes: k141_74_80

2. Acetylornithine transaminase, EC 2.6.1.11
   N2-Acetyl-L-ornithine + 2-Oxoglutarate <-> N-Acetyl-L-glutamate 5-semialdehyde + L-Glutamate  (cytosol)
   Genes: k141_74_80

3. N-acetyl-g-glutamyl-phosphate reductase, EC 1.2.1.38
   N-Acetyl-L-glutamate 5-semialdehyde + Nicotinamide adenine dinucleotide phosphate + Phosphate <-> N-Acetyl-L-glutamyl 5-phosphate + H+ + Nicotinamide adenine dinucleotide phosphate - reduced  (cytosol)
   Genes: k141_74_81

4. N-acetylornithine deacetylase
   N-Acetyl-L-glutamate 5-semialdehyde + H2O -> Acetate + L-Glutamate 5-semialdehyde  (cytosol)
   Genes: k141_527_46

5. L-glutamate 5-semialdehyde dehydratase (spontaneous)
   L-Glutamate 5-semialdehyde -> 1-Pyrroline-5-carboxylate + H2O + H+  (cytosol)
   Genes: none (spontaneous)

6. Pyrroline-5-carboxylate reductase, EC 1.5.1.2
   1-Pyrroline-5-carboxylate + 2 H+ + Nicotinamide adenine dinucleotide phosphate - reduced -> Nicotinamide adenine dinucleotide phosphate + L-Proline  (cytosol)
   Genes: k141_335_57 or k141_74_78

7. Pyrroline-5-carboxylate reductase(nadh), EC 1.5.1.2, 1.5.99.8
   1-Pyrroline-5-carboxylate + 2 H+ + Nicotinamide adenine dinucleotide - reduced -> Nicotinamide adenine dinucleotide + L-Proline  (cytosol)
   Genes: k141_335_57 or k141_74_78

8. Ornithine transaminase, EC 2.6.1.13
   2-Oxoglutarate + Ornithine <-> L-Glutamate 5-semialdehyde + L-Glutamate  (cytosol)
   Genes: k141_74_80

9. Glutamate 5-kinase, EC 2.7.2.11
   ATP + L-Glutamate -> ADP + L-Glutamate 5-phosphate  (cytosol)
   Genes: k141_218_5 or k141_218_6

10. Glutamate-5-semialdehyde dehydrogenase, EC 1.2.1.41
   L-Glutamate 5-phosphate + H+ + Nicotinamide adenine dinucleotide phosphate - reduced -> L-Glutamate 5-semialdehyde + Nicotinamide adenine dinucleotide phosphate + Phosphate  (cytosol)
   Genes: k141_218_5

11. Glutamate 5 semialdehyde dehydrogenase, EC 1.2.1.41
   L-Glutamate 5-phosphate + H+ + Nicotinamide adenine dinucleotide - reduced -> L-Glutamate 5-semialdehyde + Nicotinamide adenine dinucleotide + Phosphate  (cytosol)
   Genes: k141_218_5

12. Acetylglutamate kinase, EC 2.7.2.8
   N-Acetyl-L-glutamate + ATP -> N-Acetyl-L-glutamyl 5-phosphate + ADP  (cytosol)
   Genes: k141_528_19

13. Acetylornithine deacetylase, EC 3.5.1.14, 3.5.1.16
   N2-Acetyl-L-ornithine + H2O -> Acetate + Ornithine  (cytosol)
   Genes: k141_527_46

14. Ornithine carbamoyltransferase, EC 2.1.3.3
   Carbamoyl phosphate + Ornithine <-> L-Citrulline + H+ + Phosphate  (cytosol)
   Genes: k141_218_4

15. Argininosuccinate synthase, EC 6.3.4.5
   L-Aspartate + ATP + L-Citrulline -> AMP + N(omega)-(L-Arginino)succinate + H+ + Diphosphate  (cytosol)
   Genes: k141_218_20 or k141_74_82

16. Argininosuccinate lyase, EC 4.3.2.1
   N(omega)-(L-Arginino)succinate <-> L-Arginine + Fumarate  (cytosol)
   Genes: k141_218_20

17. Arginine decarboxylase, EC 4.1.1.19
   L-Arginine + H+ -> Agmatine + CO2  (cytosol)
   Genes: k141_528_20

18. L Arginine pyruvate transaminase, EC 2.6.1.84
   L-Arginine + Pyruvate <-> 2-Oxoarginine + L-Alanine  (cytosol)
   Genes: k141_51_2

19. Aminopeptidase (pro-gly)
   H2O + L-Prolinylglycine -> Glycine + L-Proline  (cytosol)
   Genes: k141_517_36 or k141_69_12

20. Arginine decarboxylase, EC 4.1.1.19
   L-Arginine + H+ -> Agmatine + CO2  (periplasm)
   Genes: k141_528_20

21. Carbamoyl-phosphate synthase (glutamine-hydrolysing), EC 6.3.5.5
   2 ATP + L-Glutamine + H2O + Bicarbonate -> 2 ADP + Carbamoyl phosphate + L-Glutamate + 2 H+ + Phosphate  (cytosol)
   Genes: k141_463_18 or k141_463_19 or (k141_199_19 and k141_463_18) or (k141_463_18 and k141_463_19)

22. L hydroxyproline reductase  NAD, EC 1.5.1.12, 1.5.1.2
   L 1 Pyrroline 3 hydroxy 5 carboxylate + 2 H+ + Nicotinamide adenine dinucleotide - reduced -> Trans 4 Hydroxy L proline + Nicotinamide adenine dinucleotide  (cytosol)
   Genes: k141_335_57

23. L hydroxyproline reductase  NADP, EC 1.5.1.12, 1.5.1.2
   L 1 Pyrroline 3 hydroxy 5 carboxylate + 2 H+ + Nicotinamide adenine dinucleotide phosphate - reduced <-> Trans 4 Hydroxy L proline + Nicotinamide adenine dinucleotide phosphate  (cytosol)
   Genes: k141_335_57

24. 5-methylthioribose kinase, EC 2.7.1.100
   5-Methylthio-D-ribose + ATP -> 5-Methylthio-5-deoxy-D-ribose 1-phosphate + ADP + H+  (cytosol)

25. 5-methylthioribose-1-phosphate isomerase, EC 5.3.1.23
   5-Methylthio-5-deoxy-D-ribose 1-phosphate <-> 5-Methylthio-5-deoxy-D-ribulose 1-phosphate  (cytosol)

26. 5-Methylthio-5-deoxy-D-ribulose 1-phosphate dehydratase, EC 4.2.1.109
   5-Methylthio-5-deoxy-D-ribulose 1-phosphate -> 2,3-diketo-5-methylthio-1-phosphopentane + H2O  (cytosol)

27. L-1-pyrroline-3-hydroxy-5-carboxylate dehydrogenase, EC 1.2.1.88, 1.5.1.12
   L 1 Pyrroline 3 hydroxy 5 carboxylate + 2 H2O + Nicotinamide adenine dinucleotide -> L erythro 4 Hydroxyglutamate + H+ + Nicotinamide adenine dinucleotide - reduced  (cytosol)

28. L erythro 4 Hydroxyglutamate2 oxoglutarate aminotransferase, EC 2.6.1.23
   2-Oxoglutarate + L erythro 4 Hydroxyglutamate -> 4 Hydroxy 2 oxoglutarate + L-Glutamate  (cytosol)
   Genes: k141_260_52 or k141_457_2

29. PY5CCR
   L 1 Pyrroline 3 hydroxy 5 carboxylate + Nicotinamide adenine dinucleotide - reduced + 2 H+ -> Trans 4 Hydroxy L proline + Nicotinamide adenine dinucleotide  (cytosol)
   Genes: k141_335_57

30. PY5CCR2
   L 1 Pyrroline 3 hydroxy 5 carboxylate + Nicotinamide adenine dinucleotide phosphate - reduced + 2 H+ -> Trans 4 Hydroxy L proline + Nicotinamide adenine dinucleotide phosphate  (cytosol)
   Genes: k141_335_57

Genes: k141_74_80, k141_528_19, k141_527_46, k141_74_81, k141_517_36, k141_69_12, k141_528_20, k141_218_20, k141_74_82, k141_51_2, k141_463_18, k141_463_19, k141_199_19, k141_260_52, k141_457_2, k141_218_5, k141_218_6, k141_335_57, k141_218_4, k141_74_78

Subsystem: Arginine and proline metabolism